Pathway: Tryptophan metabolism - Mannheimia haemolytica 89010807N
KEGG pathway mhaq00380
Organism: Mannheimia haemolytica 89010807N (Prokaryotes > Bacteria > other Gammaproteobacteria > Mannheimia)
The steps and any description are KEGG's general ones. This genome's genes are matched to them by orthology.
Class: Metabolism > Amino acid metabolism

## Reactions
* 3-Hydroxyanthranilate => Cinnavalininate. 2 3-Hydroxyanthranilate + 4 Oxygen <=> Cinnavalininate + 2 Superoxide + 2 Hydrogen peroxide + 2 H+ (R02670, EC 1.11.1.6). Catalysed by catalase: WC39_01735.
* 2-Oxoadipate => Glutaryl-CoA. 2-Oxoadipate + CoA + NAD+ <=> Glutaryl-CoA + CO2 + NADH + H+ (R01933, EC 1.2.1.-). Catalysed by dihydrolipoyl dehydrogenase: WC39_07835; 2-oxoglutarate dehydrogenase E2 component (dihydrolipoamide succinyltransferase): WC39_06060.
